Transport, mitochondria in an organism or community that the file does not name
Subsystem of iCHO3K_cho_prod_generic_unblocked (LewisLabUCSD/iCHO3K), a genome-scale metabolic model of an organism or community that the file does not name. It holds 4 reactions and 1 gene.
The model file names no subsystems; reactions are grouped by the subsystem or pathway that their identifiers have in BiGG, VMH, KEGG or MetaCyc, so a group may be only a fragment of its pathway.

reaction | equation | compartment | EC | gene rule | PMID
DGTPtm: transport of dGTP into mitochondria | dgtp c10h12n5o13p3 [cytosol] -> dgtp c10h12n5o13p3 [mitochondrion] | several | - | - | -
GLYCLTtm: Transport of Glycolate, Mitochondrial | glycolate c2h3o3 [mitochondrion] <-> glycolate c2h3o3 [cytosol] | several | - | - | -
H2St_m: Hydrogen sulfide diffusion between the cytosol and mitochondria | hydrosulfide [cytosol] -> hydrosulfide [mitochondrion] | several | - | - | -
NADtm: transport of NAD into mitochondria | NAD+ [cytosol] <-> NAD+ [mitochondrion] | several | - | 100754521 | -